Organism: Saccharomyces cerevisiae S288C

## Reactions catalysed
CL(14:1(11Z)/15:1(9Z)/15:1(9Z)/24:0) + Water => (11Z)-Tetradecenoic acid + MLCL(0:0/15:1(9Z)/15:1(9Z)/24:0)
CL(14:1(11Z)/15:1(9Z)/15:1(9Z)/24:1(11Z)) + Water => (11Z)-Tetradecenoic acid + MLCL(0:0/15:1(9Z)/15:1(9Z)/24:1(11Z))
CL(14:1(11Z)/15:1(9Z)/15:1(9Z)/24:1(9Z)) + Water => (11Z)-Tetradecenoic acid + MLCL(0:0/15:1(9Z)/15:1(9Z)/24:1(9Z))
CL(14:1(11Z)/15:1(9Z)/15:1(9Z)/26:0) + Water => (11Z)-Tetradecenoic acid + MLCL(0:0/15:1(9Z)/15:1(9Z)/26:0)
CL(14:1(11Z)/15:1(9Z)/15:1(9Z)/26:1(11Z)) + Water => (11Z)-Tetradecenoic acid + MLCL(0:0/15:1(9Z)/15:1(9Z)/26:1(11Z))
CL(14:1(11Z)/15:1(9Z)/15:1(9Z)/26:1(9Z)) + Water => (11Z)-Tetradecenoic acid + MLCL(0:0/15:1(9Z)/15:1(9Z)/26:1(9Z))
CL(14:1(11Z)/15:1(9Z)/15:1(9Z)/28:0) + Water => (11Z)-Tetradecenoic acid + MLCL(0:0/15:1(9Z)/15:1(9Z)/28:0)
CL(14:1(11Z)/15:1(9Z)/15:1(9Z)/28:1(11Z)) + Water => (11Z)-Tetradecenoic acid + MLCL(0:0/15:1(9Z)/15:1(9Z)/28:1(11Z))
CL(14:1(11Z)/15:1(9Z)/15:1(9Z)/28:1(9Z)) + Water => (11Z)-Tetradecenoic acid + MLCL(0:0/15:1(9Z)/15:1(9Z)/28:1(9Z))
CL(14:1(11Z)/15:1(9Z)/16:0/23:1(11Z)) + Water => (11Z)-Tetradecenoic acid + MLCL(0:0/15:1(9Z)/16:0/23:1(11Z))
CL(14:1(11Z)/15:1(9Z)/16:0/23:1(9Z)) + Water => (11Z)-Tetradecenoic acid + MLCL(0:0/15:1(9Z)/16:0/23:1(9Z))
CL(14:1(11Z)/15:1(9Z)/16:0/25:0) + Water => (11Z)-Tetradecenoic acid + MLCL(0:0/15:1(9Z)/16:0/25:0)
CL(14:1(11Z)/15:1(9Z)/16:0/25:1(11Z)) + Water => (11Z)-Tetradecenoic acid + MLCL(0:0/15:1(9Z)/16:0/25:1(11Z))
CL(14:1(11Z)/15:1(9Z)/16:0/25:1(9Z)) + Water => (11Z)-Tetradecenoic acid + MLCL(0:0/15:1(9Z)/16:0/25:1(9Z))
CL(14:1(11Z)/15:1(9Z)/16:0/27:0) + Water => (11Z)-Tetradecenoic acid + MLCL(0:0/15:1(9Z)/16:0/27:0)
CL(14:1(11Z)/15:1(9Z)/16:0/27:1(11Z)) + Water => (11Z)-Tetradecenoic acid + MLCL(0:0/15:1(9Z)/16:0/27:1(11Z))
CL(14:1(11Z)/15:1(9Z)/16:0/27:1(9Z)) + Water => (11Z)-Tetradecenoic acid + MLCL(0:0/15:1(9Z)/16:0/27:1(9Z))
CL(14:1(11Z)/15:1(9Z)/16:1(11Z)/23:1(11Z)) + Water => (11Z)-Tetradecenoic acid + MLCL(0:0/15:1(9Z)/16:1(11Z)/23:1(11Z))
CL(14:1(11Z)/15:1(9Z)/16:1(11Z)/23:1(9Z)) + Water => (11Z)-Tetradecenoic acid + MLCL(0:0/15:1(9Z)/16:1(11Z)/23:1(9Z))
CL(14:1(11Z)/15:1(9Z)/16:1(11Z)/25:0) + Water => (11Z)-Tetradecenoic acid + MLCL(0:0/15:1(9Z)/16:1(11Z)/25:0)
CL(14:1(11Z)/15:1(9Z)/16:1(11Z)/25:1(11Z)) + Water => (11Z)-Tetradecenoic acid + MLCL(0:0/15:1(9Z)/16:1(11Z)/25:1(11Z))
CL(14:1(11Z)/15:1(9Z)/16:1(11Z)/25:1(9Z)) + Water => (11Z)-Tetradecenoic acid + MLCL(0:0/15:1(9Z)/16:1(11Z)/25:1(9Z))
CL(14:1(11Z)/15:1(9Z)/16:1(11Z)/27:0) + Water => (11Z)-Tetradecenoic acid + MLCL(0:0/15:1(9Z)/16:1(11Z)/27:0)
CL(14:1(11Z)/15:1(9Z)/16:1(11Z)/27:1(11Z)) + Water => (11Z)-Tetradecenoic acid + MLCL(0:0/15:1(9Z)/16:1(11Z)/27:1(11Z))
CL(14:1(11Z)/15:1(9Z)/16:1(11Z)/27:1(9Z)) + Water => (11Z)-Tetradecenoic acid + MLCL(0:0/15:1(9Z)/16:1(11Z)/27:1(9Z))
CL(14:1(11Z)/15:1(9Z)/16:1(9Z)/23:1(11Z)) + Water => (11Z)-Tetradecenoic acid + MLCL(0:0/15:1(9Z)/16:1(9Z)/23:1(11Z))
CL(14:1(11Z)/15:1(9Z)/16:1(9Z)/23:1(9Z)) + Water => (11Z)-Tetradecenoic acid + MLCL(0:0/15:1(9Z)/16:1(9Z)/23:1(9Z))
CL(14:1(11Z)/15:1(9Z)/16:1(9Z)/25:0) + Water => (11Z)-Tetradecenoic acid + MLCL(0:0/15:1(9Z)/16:1(9Z)/25:0)
CL(14:1(11Z)/15:1(9Z)/16:1(9Z)/25:1(11Z)) + Water => (11Z)-Tetradecenoic acid + MLCL(0:0/15:1(9Z)/16:1(9Z)/25:1(11Z))
CL(14:1(11Z)/15:1(9Z)/16:1(9Z)/25:1(9Z)) + Water => (11Z)-Tetradecenoic acid + MLCL(0:0/15:1(9Z)/16:1(9Z)/25:1(9Z))
CL(14:1(11Z)/15:1(9Z)/16:1(9Z)/27:0) + Water => (11Z)-Tetradecenoic acid + MLCL(0:0/15:1(9Z)/16:1(9Z)/27:0)
CL(14:1(11Z)/15:1(9Z)/16:1(9Z)/27:1(11Z)) + Water => (11Z)-Tetradecenoic acid + MLCL(0:0/15:1(9Z)/16:1(9Z)/27:1(11Z))
CL(14:1(11Z)/15:1(9Z)/16:1(9Z)/27:1(9Z)) + Water => (11Z)-Tetradecenoic acid + MLCL(0:0/15:1(9Z)/16:1(9Z)/27:1(9Z))
CL(14:1(11Z)/15:1(9Z)/18:0/23:1(11Z)) + Water => (11Z)-Tetradecenoic acid + MLCL(0:0/15:1(9Z)/18:0/23:1(11Z))
CL(14:1(11Z)/15:1(9Z)/18:0/23:1(9Z)) + Water => (11Z)-Tetradecenoic acid + MLCL(0:0/15:1(9Z)/18:0/23:1(9Z))
CL(14:1(11Z)/15:1(9Z)/18:0/25:0) + Water => (11Z)-Tetradecenoic acid + MLCL(0:0/15:1(9Z)/18:0/25:0)
CL(14:1(11Z)/15:1(9Z)/18:0/25:1(11Z)) + Water => (11Z)-Tetradecenoic acid + MLCL(0:0/15:1(9Z)/18:0/25:1(11Z))
CL(14:1(11Z)/15:1(9Z)/18:0/25:1(9Z)) + Water => (11Z)-Tetradecenoic acid + MLCL(0:0/15:1(9Z)/18:0/25:1(9Z))
CL(14:1(11Z)/15:1(9Z)/18:1(11Z)/23:1(11Z)) + Water => (11Z)-Tetradecenoic acid + MLCL(0:0/15:1(9Z)/18:1(11Z)/23:1(11Z))
CL(14:1(11Z)/15:1(9Z)/18:1(11Z)/23:1(9Z)) + Water => (11Z)-Tetradecenoic acid + MLCL(0:0/15:1(9Z)/18:1(11Z)/23:1(9Z))
CL(14:1(11Z)/15:1(9Z)/18:1(11Z)/25:0) + Water => (11Z)-Tetradecenoic acid + MLCL(0:0/15:1(9Z)/18:1(11Z)/25:0)
CL(14:1(11Z)/15:1(9Z)/18:1(11Z)/25:1(11Z)) + Water => (11Z)-Tetradecenoic acid + MLCL(0:0/15:1(9Z)/18:1(11Z)/25:1(11Z))
CL(14:1(11Z)/15:1(9Z)/18:1(11Z)/25:1(9Z)) + Water => (11Z)-Tetradecenoic acid + MLCL(0:0/15:1(9Z)/18:1(11Z)/25:1(9Z))
CL(14:1(11Z)/15:1(9Z)/18:1(9Z)/23:1(11Z)) + Water => (11Z)-Tetradecenoic acid + MLCL(0:0/15:1(9Z)/18:1(9Z)/23:1(11Z))
CL(14:1(11Z)/15:1(9Z)/18:1(9Z)/23:1(9Z)) + Water => (11Z)-Tetradecenoic acid + MLCL(0:0/15:1(9Z)/18:1(9Z)/23:1(9Z))
CL(14:1(11Z)/15:1(9Z)/18:1(9Z)/25:0) + Water => (11Z)-Tetradecenoic acid + MLCL(0:0/15:1(9Z)/18:1(9Z)/25:0)
CL(14:1(11Z)/15:1(9Z)/18:1(9Z)/25:1(11Z)) + Water => (11Z)-Tetradecenoic acid + MLCL(0:0/15:1(9Z)/18:1(9Z)/25:1(11Z))
CL(14:1(11Z)/15:1(9Z)/18:1(9Z)/25:1(9Z)) + Water => (11Z)-Tetradecenoic acid + MLCL(0:0/15:1(9Z)/18:1(9Z)/25:1(9Z))
CL(14:1(11Z)/15:1(9Z)/20:0/23:1(11Z)) + Water => (11Z)-Tetradecenoic acid + MLCL(0:0/15:1(9Z)/20:0/23:1(11Z))
CL(14:1(11Z)/15:1(9Z)/20:0/23:1(9Z)) + Water => (11Z)-Tetradecenoic acid + MLCL(0:0/15:1(9Z)/20:0/23:1(9Z))
CL(14:1(11Z)/15:1(9Z)/20:1(11Z)/23:1(11Z)) + Water => (11Z)-Tetradecenoic acid + MLCL(0:0/15:1(9Z)/20:1(11Z)/23:1(11Z))
CL(14:1(11Z)/15:1(9Z)/20:1(11Z)/23:1(9Z)) + Water => (11Z)-Tetradecenoic acid + MLCL(0:0/15:1(9Z)/20:1(11Z)/23:1(9Z))
CL(14:1(11Z)/15:1(9Z)/20:1(13Z)/23:1(11Z)) + Water => (11Z)-Tetradecenoic acid + MLCL(0:0/15:1(9Z)/20:1(13Z)/23:1(11Z))
CL(14:1(11Z)/15:1(9Z)/20:1(13Z)/23:1(9Z)) + Water => (11Z)-Tetradecenoic acid + MLCL(0:0/15:1(9Z)/20:1(13Z)/23:1(9Z))
CL(14:1(11Z)/16:0/14:1(11Z)/16:0) + Water => (11Z)-Tetradecenoic acid + MLCL(0:0/16:0/14:1(11Z)/16:0)
CL(14:1(11Z)/16:0/14:1(9Z)/16:0) + Water => (11Z)-Tetradecenoic acid + MLCL(0:0/16:0/14:1(9Z)/16:0)
CL(14:1(11Z)/16:0/16:0/16:0) + Water => (11Z)-Tetradecenoic acid + MLCL(0:0/16:0/16:0/16:0)
CL(14:1(11Z)/16:0/16:0/16:1(11Z)) + Water => (11Z)-Tetradecenoic acid + MLCL(0:0/16:0/16:0/16:1(11Z))
CL(14:1(11Z)/16:0/16:0/16:1(9Z)) + Water => (11Z)-Tetradecenoic acid + MLCL(0:0/16:0/16:0/16:1(9Z))
CL(14:1(11Z)/16:0/16:0/18:0) + Water => (11Z)-Tetradecenoic acid + MLCL(0:0/16:0/16:0/18:0)
CL(14:1(11Z)/16:0/16:0/22:1(11Z)) + Water => (11Z)-Tetradecenoic acid + MLCL(0:0/16:0/16:0/22:1(11Z))
CL(14:1(11Z)/16:0/16:0/22:1(9Z)) + Water => (11Z)-Tetradecenoic acid + MLCL(0:0/16:0/16:0/22:1(9Z))
CL(14:1(11Z)/16:0/16:0/24:0) + Water => (11Z)-Tetradecenoic acid + MLCL(0:0/16:0/16:0/24:0)
CL(14:1(11Z)/16:0/16:0/24:1(11Z)) + Water => (11Z)-Tetradecenoic acid + MLCL(0:0/16:0/16:0/24:1(11Z))
CL(14:1(11Z)/16:0/16:0/24:1(9Z)) + Water => (11Z)-Tetradecenoic acid + MLCL(0:0/16:0/16:0/24:1(9Z))
CL(14:1(11Z)/16:0/16:0/26:0) + Water => (11Z)-Tetradecenoic acid + MLCL(0:0/16:0/16:0/26:0)
CL(14:1(11Z)/16:0/16:0/26:1(11Z)) + Water => (11Z)-Tetradecenoic acid + MLCL(0:0/16:0/16:0/26:1(11Z))
CL(14:1(11Z)/16:0/16:0/26:1(9Z)) + Water => (11Z)-Tetradecenoic acid + MLCL(0:0/16:0/16:0/26:1(9Z))
CL(14:1(11Z)/16:0/16:1(11Z)/16:1(11Z)) + Water => (11Z)-Tetradecenoic acid + MLCL(0:0/16:0/16:1(11Z)/16:1(11Z))
CL(14:1(11Z)/16:0/16:1(11Z)/16:1(9Z)) + Water => (11Z)-Tetradecenoic acid + MLCL(0:0/16:0/16:1(11Z)/16:1(9Z))
CL(14:1(11Z)/16:0/16:1(11Z)/18:0) + Water => (11Z)-Tetradecenoic acid + MLCL(0:0/16:0/16:1(11Z)/18:0)
CL(14:1(11Z)/16:0/16:1(11Z)/18:1(11Z)) + Water => (11Z)-Tetradecenoic acid + MLCL(0:0/16:0/16:1(11Z)/18:1(11Z))
CL(14:1(11Z)/16:0/16:1(11Z)/18:1(9Z)) + Water => (11Z)-Tetradecenoic acid + MLCL(0:0/16:0/16:1(11Z)/18:1(9Z))
CL(14:1(11Z)/16:0/16:1(11Z)/20:0) + Water => (11Z)-Tetradecenoic acid + MLCL(0:0/16:0/16:1(11Z)/20:0)
CL(14:1(11Z)/16:0/16:1(11Z)/20:1(11Z)) + Water => (11Z)-Tetradecenoic acid + MLCL(0:0/16:0/16:1(11Z)/20:1(11Z))
CL(14:1(11Z)/16:0/16:1(11Z)/20:1(13Z)) + Water => (11Z)-Tetradecenoic acid + MLCL(0:0/16:0/16:1(11Z)/20:1(13Z))
CL(14:1(11Z)/16:0/16:1(11Z)/22:0) + Water => (11Z)-Tetradecenoic acid + MLCL(0:0/16:0/16:1(11Z)/22:0)
CL(14:1(11Z)/16:0/16:1(11Z)/22:1(11Z)) + Water => (11Z)-Tetradecenoic acid + MLCL(0:0/16:0/16:1(11Z)/22:1(11Z))
CL(14:1(11Z)/16:0/16:1(11Z)/22:1(9Z)) + Water => (11Z)-Tetradecenoic acid + MLCL(0:0/16:0/16:1(11Z)/22:1(9Z))
CL(14:1(11Z)/16:0/16:1(11Z)/24:0) + Water => (11Z)-Tetradecenoic acid + MLCL(0:0/16:0/16:1(11Z)/24:0)
CL(14:1(11Z)/16:0/16:1(11Z)/24:1(11Z)) + Water => (11Z)-Tetradecenoic acid + MLCL(0:0/16:0/16:1(11Z)/24:1(11Z))
CL(14:1(11Z)/16:0/16:1(11Z)/24:1(9Z)) + Water => (11Z)-Tetradecenoic acid + MLCL(0:0/16:0/16:1(11Z)/24:1(9Z))
CL(14:1(11Z)/16:0/16:1(11Z)/26:0) + Water => (11Z)-Tetradecenoic acid + MLCL(0:0/16:0/16:1(11Z)/26:0)
CL(14:1(11Z)/16:0/16:1(11Z)/26:1(11Z)) + Water => (11Z)-Tetradecenoic acid + MLCL(0:0/16:0/16:1(11Z)/26:1(11Z))
CL(14:1(11Z)/16:0/16:1(11Z)/26:1(9Z)) + Water => (11Z)-Tetradecenoic acid + MLCL(0:0/16:0/16:1(11Z)/26:1(9Z))
CL(14:1(11Z)/16:0/16:1(9Z)/16:1(11Z)) + Water => (11Z)-Tetradecenoic acid + MLCL(0:0/16:0/16:1(9Z)/16:1(11Z))
CL(14:1(11Z)/16:0/16:1(9Z)/16:1(9Z)) + Water => (11Z)-Tetradecenoic acid + MLCL(0:0/16:0/16:1(9Z)/16:1(9Z))
CL(14:1(11Z)/16:0/16:1(9Z)/18:0) + Water => (11Z)-Tetradecenoic acid + MLCL(0:0/16:0/16:1(9Z)/18:0)
CL(14:1(11Z)/16:0/16:1(9Z)/18:1(11Z)) + Water => (11Z)-Tetradecenoic acid + MLCL(0:0/16:0/16:1(9Z)/18:1(11Z))
CL(14:1(11Z)/16:0/16:1(9Z)/18:1(9Z)) + Water => (11Z)-Tetradecenoic acid + MLCL(0:0/16:0/16:1(9Z)/18:1(9Z))
CL(14:1(11Z)/16:0/16:1(9Z)/20:0) + Water => (11Z)-Tetradecenoic acid + MLCL(0:0/16:0/16:1(9Z)/20:0)
CL(14:1(11Z)/16:0/16:1(9Z)/20:1(11Z)) + Water => (11Z)-Tetradecenoic acid + MLCL(0:0/16:0/16:1(9Z)/20:1(11Z))
CL(14:1(11Z)/16:0/16:1(9Z)/20:1(13Z)) + Water => (11Z)-Tetradecenoic acid + MLCL(0:0/16:0/16:1(9Z)/20:1(13Z))
CL(14:1(11Z)/16:0/16:1(9Z)/22:0) + Water => (11Z)-Tetradecenoic acid + MLCL(0:0/16:0/16:1(9Z)/22:0)
CL(14:1(11Z)/16:0/16:1(9Z)/22:1(11Z)) + Water => (11Z)-Tetradecenoic acid + MLCL(0:0/16:0/16:1(9Z)/22:1(11Z))
CL(14:1(11Z)/16:0/16:1(9Z)/22:1(9Z)) + Water => (11Z)-Tetradecenoic acid + MLCL(0:0/16:0/16:1(9Z)/22:1(9Z))
CL(14:1(11Z)/16:0/16:1(9Z)/24:0) + Water => (11Z)-Tetradecenoic acid + MLCL(0:0/16:0/16:1(9Z)/24:0)
CL(14:1(11Z)/16:0/16:1(9Z)/24:1(11Z)) + Water => (11Z)-Tetradecenoic acid + MLCL(0:0/16:0/16:1(9Z)/24:1(11Z))
CL(14:1(11Z)/16:0/16:1(9Z)/24:1(9Z)) + Water => (11Z)-Tetradecenoic acid + MLCL(0:0/16:0/16:1(9Z)/24:1(9Z))
CL(14:1(11Z)/16:0/16:1(9Z)/26:0) + Water => (11Z)-Tetradecenoic acid + MLCL(0:0/16:0/16:1(9Z)/26:0)
CL(14:1(11Z)/16:0/16:1(9Z)/26:1(11Z)) + Water => (11Z)-Tetradecenoic acid + MLCL(0:0/16:0/16:1(9Z)/26:1(11Z))
CL(14:1(11Z)/16:0/16:1(9Z)/26:1(9Z)) + Water => (11Z)-Tetradecenoic acid + MLCL(0:0/16:0/16:1(9Z)/26:1(9Z))
CL(14:1(11Z)/16:0/18:0/18:0) + Water => (11Z)-Tetradecenoic acid + MLCL(0:0/16:0/18:0/18:0)
CL(14:1(11Z)/16:0/18:0/18:1(11Z)) + Water => (11Z)-Tetradecenoic acid + MLCL(0:0/16:0/18:0/18:1(11Z))
CL(14:1(11Z)/16:0/18:0/18:1(9Z)) + Water => (11Z)-Tetradecenoic acid + MLCL(0:0/16:0/18:0/18:1(9Z))
CL(14:1(11Z)/16:0/18:0/20:0) + Water => (11Z)-Tetradecenoic acid + MLCL(0:0/16:0/18:0/20:0)
CL(14:1(11Z)/16:0/18:0/20:1(11Z)) + Water => (11Z)-Tetradecenoic acid + MLCL(0:0/16:0/18:0/20:1(11Z))
CL(14:1(11Z)/16:0/18:0/20:1(13Z)) + Water => (11Z)-Tetradecenoic acid + MLCL(0:0/16:0/18:0/20:1(13Z))
CL(14:1(11Z)/16:0/18:0/22:0) + Water => (11Z)-Tetradecenoic acid + MLCL(0:0/16:0/18:0/22:0)
CL(14:1(11Z)/16:0/18:0/22:1(11Z)) + Water => (11Z)-Tetradecenoic acid + MLCL(0:0/16:0/18:0/22:1(11Z))
CL(14:1(11Z)/16:0/18:0/22:1(9Z)) + Water => (11Z)-Tetradecenoic acid + MLCL(0:0/16:0/18:0/22:1(9Z))
CL(14:1(11Z)/16:0/18:0/24:0) + Water => (11Z)-Tetradecenoic acid + MLCL(0:0/16:0/18:0/24:0)
CL(14:1(11Z)/16:0/18:0/24:1(11Z)) + Water => (11Z)-Tetradecenoic acid + MLCL(0:0/16:0/18:0/24:1(11Z))
CL(14:1(11Z)/16:0/18:0/24:1(9Z)) + Water => (11Z)-Tetradecenoic acid + MLCL(0:0/16:0/18:0/24:1(9Z))
CL(14:1(11Z)/16:0/18:1(11Z)/18:1(11Z)) + Water => (11Z)-Tetradecenoic acid + MLCL(0:0/16:0/18:1(11Z)/18:1(11Z))
CL(14:1(11Z)/16:0/18:1(11Z)/22:1(9Z)) + Water => (11Z)-Tetradecenoic acid + MLCL(0:0/16:0/18:1(11Z)/22:1(9Z))
CL(14:1(11Z)/16:0/18:1(11Z)/24:0) + Water => (11Z)-Tetradecenoic acid + MLCL(0:0/16:0/18:1(11Z)/24:0)
CL(14:1(11Z)/16:0/18:1(11Z)/24:1(11Z)) + Water => (11Z)-Tetradecenoic acid + MLCL(0:0/16:0/18:1(11Z)/24:1(11Z))
CL(14:1(11Z)/16:0/18:1(11Z)/24:1(9Z)) + Water => (11Z)-Tetradecenoic acid + MLCL(0:0/16:0/18:1(11Z)/24:1(9Z))
CL(14:1(11Z)/16:0/18:1(9Z)/18:1(11Z)) + Water => (11Z)-Tetradecenoic acid + MLCL(0:0/16:0/18:1(9Z)/18:1(11Z))
CL(14:1(11Z)/16:0/18:1(9Z)/18:1(9Z)) + Water => (11Z)-Tetradecenoic acid + MLCL(0:0/16:0/18:1(9Z)/18:1(9Z))
CL(14:1(11Z)/16:0/18:1(9Z)/20:0) + Water => (11Z)-Tetradecenoic acid + MLCL(0:0/16:0/18:1(9Z)/20:0)
CL(14:1(11Z)/16:0/18:1(9Z)/20:1(11Z)) + Water => (11Z)-Tetradecenoic acid + MLCL(0:0/16:0/18:1(9Z)/20:1(11Z))
CL(14:1(11Z)/16:0/18:1(9Z)/20:1(13Z)) + Water => (11Z)-Tetradecenoic acid + MLCL(0:0/16:0/18:1(9Z)/20:1(13Z))
CL(14:1(11Z)/16:0/18:1(9Z)/22:0) + Water => (11Z)-Tetradecenoic acid + MLCL(0:0/16:0/18:1(9Z)/22:0)
CL(14:1(11Z)/16:0/18:1(9Z)/22:1(11Z)) + Water => (11Z)-Tetradecenoic acid + MLCL(0:0/16:0/18:1(9Z)/22:1(11Z))
CL(14:1(11Z)/16:0/18:1(9Z)/22:1(9Z)) + Water => (11Z)-Tetradecenoic acid + MLCL(0:0/16:0/18:1(9Z)/22:1(9Z))
CL(14:1(11Z)/16:0/18:1(9Z)/24:0) + Water => (11Z)-Tetradecenoic acid + MLCL(0:0/16:0/18:1(9Z)/24:0)
CL(14:1(11Z)/16:0/18:1(9Z)/24:1(11Z)) + Water => (11Z)-Tetradecenoic acid + MLCL(0:0/16:0/18:1(9Z)/24:1(11Z))
CL(14:1(11Z)/16:0/18:1(9Z)/24:1(9Z)) + Water => (11Z)-Tetradecenoic acid + MLCL(0:0/16:0/18:1(9Z)/24:1(9Z))
CL(14:1(11Z)/16:0/20:0/20:0) + Water => (11Z)-Tetradecenoic acid + MLCL(0:0/16:0/20:0/20:0)
CL(14:1(11Z)/16:0/20:0/20:1(11Z)) + Water => (11Z)-Tetradecenoic acid + MLCL(0:0/16:0/20:0/20:1(11Z))
CL(14:1(11Z)/16:0/20:0/20:1(13Z)) + Water => (11Z)-Tetradecenoic acid + MLCL(0:0/16:0/20:0/20:1(13Z))
CL(14:1(11Z)/16:0/20:0/22:0) + Water => (11Z)-Tetradecenoic acid + MLCL(0:0/16:0/20:0/22:0)
CL(14:1(11Z)/16:0/20:0/22:1(11Z)) + Water => (11Z)-Tetradecenoic acid + MLCL(0:0/16:0/20:0/22:1(11Z))
CL(14:1(11Z)/16:0/20:0/22:1(9Z)) + Water => (11Z)-Tetradecenoic acid + MLCL(0:0/16:0/20:0/22:1(9Z))
CL(14:1(11Z)/16:0/20:1(11Z)/20:1(11Z)) + Water => (11Z)-Tetradecenoic acid + MLCL(0:0/16:0/20:1(11Z)/20:1(11Z))
CL(14:1(11Z)/16:0/20:1(11Z)/20:1(13Z)) + Water => (11Z)-Tetradecenoic acid + MLCL(0:0/16:0/20:1(11Z)/20:1(13Z))
CL(14:1(11Z)/16:0/20:1(11Z)/22:0) + Water => (11Z)-Tetradecenoic acid + MLCL(0:0/16:0/20:1(11Z)/22:0)
CL(14:1(11Z)/16:0/20:1(11Z)/22:1(11Z)) + Water => (11Z)-Tetradecenoic acid + MLCL(0:0/16:0/20:1(11Z)/22:1(11Z))
CL(14:1(11Z)/16:0/20:1(11Z)/22:1(9Z)) + Water => (11Z)-Tetradecenoic acid + MLCL(0:0/16:0/20:1(11Z)/22:1(9Z))
CL(14:1(11Z)/16:0/20:1(13Z)/20:1(11Z)) + Water => (11Z)-Tetradecenoic acid + MLCL(0:0/16:0/20:1(13Z)/20:1(11Z))
CL(14:1(11Z)/16:0/20:1(13Z)/20:1(13Z)) + Water => (11Z)-Tetradecenoic acid + MLCL(0:0/16:0/20:1(13Z)/20:1(13Z))
CL(14:1(11Z)/16:0/20:1(13Z)/22:0) + Water => (11Z)-Tetradecenoic acid + MLCL(0:0/16:0/20:1(13Z)/22:0)
CL(14:1(11Z)/16:0/20:1(13Z)/22:1(11Z)) + Water => (11Z)-Tetradecenoic acid + MLCL(0:0/16:0/20:1(13Z)/22:1(11Z))
CL(14:1(11Z)/16:0/20:1(13Z)/22:1(9Z)) + Water => (11Z)-Tetradecenoic acid + MLCL(0:0/16:0/20:1(13Z)/22:1(9Z))
CL(14:1(11Z)/16:1(11Z)/14:1(11Z)/16:1(11Z)) + Water => (11Z)-Tetradecenoic acid + MLCL(0:0/16:1(11Z)/14:1(11Z)/16:1(11Z))
CL(14:1(11Z)/16:1(11Z)/14:1(11Z)/16:1(9Z)) + Water => (11Z)-Tetradecenoic acid + MLCL(0:0/16:1(11Z)/14:1(11Z)/16:1(9Z))
CL(14:1(11Z)/16:1(11Z)/14:1(9Z)/16:1(11Z)) + Water => (11Z)-Tetradecenoic acid + MLCL(0:0/16:1(11Z)/14:1(9Z)/16:1(11Z))
CL(14:1(11Z)/16:1(11Z)/14:1(9Z)/16:1(9Z)) + Water => (11Z)-Tetradecenoic acid + MLCL(0:0/16:1(11Z)/14:1(9Z)/16:1(9Z))
CL(14:1(11Z)/16:1(11Z)/16:1(11Z)/16:1(11Z)) + Water => (11Z)-Tetradecenoic acid + MLCL(0:0/16:1(11Z)/16:1(11Z)/16:1(11Z))
CL(14:1(11Z)/16:1(11Z)/16:1(11Z)/16:1(9Z)) + Water => (11Z)-Tetradecenoic acid + MLCL(0:0/16:1(11Z)/16:1(11Z)/16:1(9Z))
CL(14:1(11Z)/16:1(11Z)/16:1(11Z)/18:0) + Water => (11Z)-Tetradecenoic acid + MLCL(0:0/16:1(11Z)/16:1(11Z)/18:0)
CL(14:1(11Z)/16:1(11Z)/16:1(11Z)/18:1(11Z)) + Water => (11Z)-Tetradecenoic acid + MLCL(0:0/16:1(11Z)/16:1(11Z)/18:1(11Z))
CL(14:1(11Z)/16:1(11Z)/16:1(11Z)/18:1(9Z)) + Water => (11Z)-Tetradecenoic acid + MLCL(0:0/16:1(11Z)/16:1(11Z)/18:1(9Z))
CL(14:1(11Z)/16:1(11Z)/16:1(11Z)/20:0) + Water => (11Z)-Tetradecenoic acid + MLCL(0:0/16:1(11Z)/16:1(11Z)/20:0)
CL(14:1(11Z)/16:1(11Z)/16:1(11Z)/20:1(11Z)) + Water => (11Z)-Tetradecenoic acid + MLCL(0:0/16:1(11Z)/16:1(11Z)/20:1(11Z))
CL(14:1(11Z)/16:1(11Z)/16:1(11Z)/20:1(13Z)) + Water => (11Z)-Tetradecenoic acid + MLCL(0:0/16:1(11Z)/16:1(11Z)/20:1(13Z))
CL(14:1(11Z)/16:1(11Z)/16:1(11Z)/22:0) + Water => (11Z)-Tetradecenoic acid + MLCL(0:0/16:1(11Z)/16:1(11Z)/22:0)
CL(14:1(11Z)/16:1(11Z)/16:1(11Z)/22:1(11Z)) + Water => (11Z)-Tetradecenoic acid + MLCL(0:0/16:1(11Z)/16:1(11Z)/22:1(11Z))
CL(14:1(11Z)/16:1(11Z)/16:1(11Z)/22:1(9Z)) + Water => (11Z)-Tetradecenoic acid + MLCL(0:0/16:1(11Z)/16:1(11Z)/22:1(9Z))
CL(14:1(11Z)/16:1(11Z)/16:1(11Z)/24:0) + Water => (11Z)-Tetradecenoic acid + MLCL(0:0/16:1(11Z)/16:1(11Z)/24:0)
CL(14:1(11Z)/16:1(11Z)/16:1(11Z)/24:1(11Z)) + Water => (11Z)-Tetradecenoic acid + MLCL(0:0/16:1(11Z)/16:1(11Z)/24:1(11Z))
CL(14:1(11Z)/16:1(11Z)/16:1(11Z)/24:1(9Z)) + Water => (11Z)-Tetradecenoic acid + MLCL(0:0/16:1(11Z)/16:1(11Z)/24:1(9Z))
CL(14:1(11Z)/16:1(11Z)/16:1(11Z)/26:0) + Water => (11Z)-Tetradecenoic acid + MLCL(0:0/16:1(11Z)/16:1(11Z)/26:0)
CL(14:1(11Z)/16:1(11Z)/16:1(11Z)/26:1(11Z)) + Water => (11Z)-Tetradecenoic acid + MLCL(0:0/16:1(11Z)/16:1(11Z)/26:1(11Z))
CL(14:1(11Z)/16:1(11Z)/16:1(11Z)/26:1(9Z)) + Water => (11Z)-Tetradecenoic acid + MLCL(0:0/16:1(11Z)/16:1(11Z)/26:1(9Z))
CL(14:1(11Z)/16:1(11Z)/16:1(9Z)/16:1(11Z)) + Water => (11Z)-Tetradecenoic acid + MLCL(0:0/16:1(11Z)/16:1(9Z)/16:1(11Z))
CL(14:1(11Z)/16:1(11Z)/16:1(9Z)/16:1(9Z)) + Water => (11Z)-Tetradecenoic acid + MLCL(0:0/16:1(11Z)/16:1(9Z)/16:1(9Z))
CL(14:1(11Z)/16:1(11Z)/16:1(9Z)/18:0) + Water => (11Z)-Tetradecenoic acid + MLCL(0:0/16:1(11Z)/16:1(9Z)/18:0)
CL(14:1(11Z)/16:1(11Z)/16:1(9Z)/18:1(11Z)) + Water => (11Z)-Tetradecenoic acid + MLCL(0:0/16:1(11Z)/16:1(9Z)/18:1(11Z))
CL(14:1(11Z)/16:1(11Z)/16:1(9Z)/18:1(9Z)) + Water => (11Z)-Tetradecenoic acid + MLCL(0:0/16:1(11Z)/16:1(9Z)/18:1(9Z))
CL(14:1(11Z)/16:1(11Z)/16:1(9Z)/20:0) + Water => (11Z)-Tetradecenoic acid + MLCL(0:0/16:1(11Z)/16:1(9Z)/20:0)
CL(14:1(11Z)/16:1(11Z)/16:1(9Z)/20:1(11Z)) + Water => (11Z)-Tetradecenoic acid + MLCL(0:0/16:1(11Z)/16:1(9Z)/20:1(11Z))
CL(14:1(11Z)/16:1(11Z)/16:1(9Z)/20:1(13Z)) + Water => (11Z)-Tetradecenoic acid + MLCL(0:0/16:1(11Z)/16:1(9Z)/20:1(13Z))
CL(14:1(11Z)/16:1(11Z)/16:1(9Z)/22:0) + Water => (11Z)-Tetradecenoic acid + MLCL(0:0/16:1(11Z)/16:1(9Z)/22:0)
CL(14:1(11Z)/16:1(11Z)/16:1(9Z)/22:1(11Z)) + Water => (11Z)-Tetradecenoic acid + MLCL(0:0/16:1(11Z)/16:1(9Z)/22:1(11Z))
CL(14:1(11Z)/16:1(11Z)/16:1(9Z)/22:1(9Z)) + Water => (11Z)-Tetradecenoic acid + MLCL(0:0/16:1(11Z)/16:1(9Z)/22:1(9Z))
CL(14:1(11Z)/16:1(11Z)/16:1(9Z)/24:0) + Water => (11Z)-Tetradecenoic acid + MLCL(0:0/16:1(11Z)/16:1(9Z)/24:0)
CL(14:1(11Z)/16:1(11Z)/16:1(9Z)/24:1(11Z)) + Water => (11Z)-Tetradecenoic acid + MLCL(0:0/16:1(11Z)/16:1(9Z)/24:1(11Z))
CL(14:1(11Z)/16:1(11Z)/16:1(9Z)/24:1(9Z)) + Water => (11Z)-Tetradecenoic acid + MLCL(0:0/16:1(11Z)/16:1(9Z)/24:1(9Z))
CL(14:1(11Z)/16:1(11Z)/16:1(9Z)/26:0) + Water => (11Z)-Tetradecenoic acid + MLCL(0:0/16:1(11Z)/16:1(9Z)/26:0)
CL(14:1(11Z)/16:1(11Z)/16:1(9Z)/26:1(11Z)) + Water => (11Z)-Tetradecenoic acid + MLCL(0:0/16:1(11Z)/16:1(9Z)/26:1(11Z))
CL(14:1(11Z)/16:1(11Z)/16:1(9Z)/26:1(9Z)) + Water => (11Z)-Tetradecenoic acid + MLCL(0:0/16:1(11Z)/16:1(9Z)/26:1(9Z))
CL(14:1(11Z)/16:1(11Z)/18:0/18:0) + Water => (11Z)-Tetradecenoic acid + MLCL(0:0/16:1(11Z)/18:0/18:0)
CL(14:1(11Z)/16:1(11Z)/18:0/18:1(11Z)) + Water => (11Z)-Tetradecenoic acid + MLCL(0:0/16:1(11Z)/18:0/18:1(11Z))
CL(14:1(11Z)/16:1(11Z)/18:0/18:1(9Z)) + Water => (11Z)-Tetradecenoic acid + MLCL(0:0/16:1(11Z)/18:0/18:1(9Z))
CL(14:1(11Z)/16:1(11Z)/18:0/20:0) + Water => (11Z)-Tetradecenoic acid + MLCL(0:0/16:1(11Z)/18:0/20:0)
CL(14:1(11Z)/16:1(11Z)/18:0/20:1(11Z)) + Water => (11Z)-Tetradecenoic acid + MLCL(0:0/16:1(11Z)/18:0/20:1(11Z))
CL(14:1(11Z)/16:1(11Z)/18:0/20:1(13Z)) + Water => (11Z)-Tetradecenoic acid + MLCL(0:0/16:1(11Z)/18:0/20:1(13Z))
CL(14:1(11Z)/16:1(11Z)/18:0/22:0) + Water => (11Z)-Tetradecenoic acid + MLCL(0:0/16:1(11Z)/18:0/22:0)
CL(14:1(11Z)/16:1(11Z)/18:0/22:1(11Z)) + Water => (11Z)-Tetradecenoic acid + MLCL(0:0/16:1(11Z)/18:0/22:1(11Z))
CL(14:1(11Z)/16:1(11Z)/18:0/22:1(9Z)) + Water => (11Z)-Tetradecenoic acid + MLCL(0:0/16:1(11Z)/18:0/22:1(9Z))
CL(14:1(11Z)/16:1(11Z)/18:0/24:0) + Water => (11Z)-Tetradecenoic acid + MLCL(0:0/16:1(11Z)/18:0/24:0)
CL(14:1(11Z)/16:1(11Z)/18:0/24:1(11Z)) + Water => (11Z)-Tetradecenoic acid + MLCL(0:0/16:1(11Z)/18:0/24:1(11Z))
CL(14:1(11Z)/16:1(11Z)/18:0/24:1(9Z)) + Water => (11Z)-Tetradecenoic acid + MLCL(0:0/16:1(11Z)/18:0/24:1(9Z))
CL(14:1(11Z)/16:1(11Z)/18:1(11Z)/18:1(11Z)) + Water => (11Z)-Tetradecenoic acid + MLCL(0:0/16:1(11Z)/18:1(11Z)/18:1(11Z))
CL(14:1(11Z)/16:1(11Z)/18:1(11Z)/18:1(9Z)) + Water => (11Z)-Tetradecenoic acid + MLCL(0:0/16:1(11Z)/18:1(11Z)/18:1(9Z))
CL(14:1(11Z)/16:1(11Z)/18:1(11Z)/20:0) + Water => (11Z)-Tetradecenoic acid + MLCL(0:0/16:1(11Z)/18:1(11Z)/20:0)
CL(14:1(11Z)/16:1(11Z)/18:1(11Z)/20:1(11Z)) + Water => (11Z)-Tetradecenoic acid + MLCL(0:0/16:1(11Z)/18:1(11Z)/20:1(11Z))
CL(14:1(11Z)/16:1(11Z)/18:1(11Z)/20:1(13Z)) + Water => (11Z)-Tetradecenoic acid + MLCL(0:0/16:1(11Z)/18:1(11Z)/20:1(13Z))
CL(14:1(11Z)/16:1(11Z)/18:1(11Z)/22:0) + Water => (11Z)-Tetradecenoic acid + MLCL(0:0/16:1(11Z)/18:1(11Z)/22:0)
CL(14:1(11Z)/16:1(11Z)/18:1(11Z)/22:1(11Z)) + Water => (11Z)-Tetradecenoic acid + MLCL(0:0/16:1(11Z)/18:1(11Z)/22:1(11Z))
CL(14:1(11Z)/16:1(11Z)/18:1(11Z)/22:1(9Z)) + Water => (11Z)-Tetradecenoic acid + MLCL(0:0/16:1(11Z)/18:1(11Z)/22:1(9Z))
CL(14:1(11Z)/16:1(11Z)/18:1(11Z)/24:0) + Water => (11Z)-Tetradecenoic acid + MLCL(0:0/16:1(11Z)/18:1(11Z)/24:0)
CL(14:1(11Z)/16:1(11Z)/18:1(11Z)/24:1(11Z)) + Water => (11Z)-Tetradecenoic acid + MLCL(0:0/16:1(11Z)/18:1(11Z)/24:1(11Z))
CL(14:1(11Z)/16:1(11Z)/18:1(11Z)/24:1(9Z)) + Water => (11Z)-Tetradecenoic acid + MLCL(0:0/16:1(11Z)/18:1(11Z)/24:1(9Z))
CL(14:1(11Z)/16:1(11Z)/18:1(9Z)/18:1(11Z)) + Water => (11Z)-Tetradecenoic acid + MLCL(0:0/16:1(11Z)/18:1(9Z)/18:1(11Z))
CL(14:1(11Z)/16:1(11Z)/18:1(9Z)/18:1(9Z)) + Water => (11Z)-Tetradecenoic acid + MLCL(0:0/16:1(11Z)/18:1(9Z)/18:1(9Z))
CL(14:1(11Z)/16:1(11Z)/18:1(9Z)/20:0) + Water => (11Z)-Tetradecenoic acid + MLCL(0:0/16:1(11Z)/18:1(9Z)/20:0)
CL(14:1(11Z)/16:1(11Z)/18:1(9Z)/20:1(11Z)) + Water => (11Z)-Tetradecenoic acid + MLCL(0:0/16:1(11Z)/18:1(9Z)/20:1(11Z))
CL(14:1(11Z)/16:1(11Z)/18:1(9Z)/20:1(13Z)) + Water => (11Z)-Tetradecenoic acid + MLCL(0:0/16:1(11Z)/18:1(9Z)/20:1(13Z))
CL(14:1(11Z)/16:1(11Z)/18:1(9Z)/22:0) + Water => (11Z)-Tetradecenoic acid + MLCL(0:0/16:1(11Z)/18:1(9Z)/22:0)
CL(14:1(11Z)/16:1(11Z)/18:1(9Z)/22:1(11Z)) + Water => (11Z)-Tetradecenoic acid + MLCL(0:0/16:1(11Z)/18:1(9Z)/22:1(11Z))
CL(14:1(11Z)/16:1(11Z)/18:1(9Z)/22:1(9Z)) + Water => (11Z)-Tetradecenoic acid + MLCL(0:0/16:1(11Z)/18:1(9Z)/22:1(9Z))
CL(14:1(11Z)/16:1(11Z)/18:1(9Z)/24:0) + Water => (11Z)-Tetradecenoic acid + MLCL(0:0/16:1(11Z)/18:1(9Z)/24:0)
CL(14:1(11Z)/16:1(11Z)/18:1(9Z)/24:1(11Z)) + Water => (11Z)-Tetradecenoic acid + MLCL(0:0/16:1(11Z)/18:1(9Z)/24:1(11Z))

Enzyme or complex: Cardiolipin-specific phospholipase (Cardiolipin-specific deacylase 1, mitochondrial, CLD1, UniProt P53264) (part 25 of 37)